AGORA2 Escherichia coli O104 H4 str Ec11 4988: Folate metabolism
Organism: Escherichia coli O104 H4 str Ec11 4988
29 reactions and 36 genes.

- chorismate + L-glutamine => 4-amino-4-deoxychorismate + L-glutamate in the cytosol. 4-amino-4-deoxychorismate synthase (EC 2.6.1.85), encoded by 1240764.3.1953_22.peg or 1240764.3.3713_21.peg.
- 4-amino-4-deoxychorismate => 4-Aminobenzoate + proton + Pyruvate in the cytosol. 4-aminobenzoate synthase (EC 4.1.3.38), encoded by 1240764.3.1112.peg.
- 2-Amino-4-hydroxy-6-hydroxymethyl-7,8-dihydropteridine + 4-Aminobenzoate => Dihydropteroate + Water in the cytosol. dihydropteroate synthase (EC 2.5.1.15), encoded by (BAE65_RS17755 or WP_000259029.1 or WP_000764731.1) or WP_000445231.1.
- ATP + Dihydropteroate + L-glutamate => ADP + 7,8-Dihydrofolate + proton + hydrogenphosphate in the cytosol. dihydrofolate synthase (EC 6.3.2.12), encoded by 1240764.3.2541_11_19.peg.
- 7,8-Dihydrofolate + Nicotinamide adenine dinucleotide phosphate <=> Folate + Nicotinamide adenine dinucleotide phosphate - reduced in the cytosol. dihydrofolate reductase (EC 1.5.1.3), encoded by BAE65_RS08415 or (BAE65_RS25175 or WP_000624375.1 or BAE65_RS20390).
- 7,8-Dihydrofolate + proton + Nicotinamide adenine dinucleotide phosphate - reduced <=> Nicotinamide adenine dinucleotide phosphate + 5,6,7,8-Tetrahydrofolate in the cytosol. Dihydrofolate Reductase (EC 1.5.1.3), encoded by 1240764.3.5031_12.peg.
- 5-formyltetrahydrofolate(2-) + L-glutamate <=> proton + N-Formyl-L-glutamate + 5,6,7,8-Tetrahydrofolate in the cytosol. 5-Formyltetrahydrofolate:L-glutamate N-formiminotransferase, encoded by WP_000004454.1 or BAE65_RS18295.
- ATP + L-glutamate + 5,6,7,8-Tetrahydrofolate => ADP + proton + hydrogenphosphate + Tetrahydrofolyl-[Glu](2) in the cytosol. TetrahydrofolateL-glutamate gamma-ligase (ADP-forming) (EC 6.3.2.17), encoded by 1240764.3.2541_11_19.peg.
- 5-Formiminotetrahydrofolate + L-glutamate <=> N-Formimidoyl-L-glutamate + proton + 5,6,7,8-Tetrahydrofolate in the cytosol. Glutamate formiminotransferase (EC 2.1.2.5) @ Glutamate formyltransferase, encoded by BAE65_RS18295 or WP_000004454.1.
- Glycine + Nicotinamide adenine dinucleotide + 5,6,7,8-Tetrahydrofolate => Carbon dioxide + 5,10-Methylenetetrahydrofolate + Nicotinamide adenine dinucleotide - reduced + Ammonium in the cytosol. Glycine Cleavage System (EC 2.1.2.10), encoded by WP_001028614.1 or WP_000173474.1 or BAE65_RS13805.
- 5-Methyltetrahydrofolate + Nicotinamide adenine dinucleotide phosphate <=> 2 proton + 5,10-Methylenetetrahydrofolate + Nicotinamide adenine dinucleotide phosphate - reduced in the cytosol. methylenetetrahydrofolate reductase NADPH2 (EC 1.5.1.20), encoded by BAE65_RS22200 or WP_000007520.1.
- 5,10-Methylenetetrahydrofolate + Nicotinamide adenine dinucleotide phosphate <=> 5,10-Methenyltetrahydrofolate + Nicotinamide adenine dinucleotide phosphate - reduced in the cytosol. Methylenetetrahydrofolate Dehydrogenase (NADP) (EC 1.5.1.5), encoded by BAE65_RS01545 and BAE65_RS01545.
- 5-formyltetrahydrofolate(2-) + proton <=> Water + 5,10-Methenyltetrahydrofolate in the cytosol. aminomethyltransferase, encoded by BAE65_RS13805 or WP_001028614.1 or WP_000173474.1.
- Water + 5,10-Methenyltetrahydrofolate <=> 10-Formyltetrahydrofolate + proton in the cytosol. Methenyltetrahydrofolate Cyclohydrolase (EC 3.5.4.9), encoded by BAE65_RS01545 and BAE65_RS01545.
- 10-Formyltetrahydrofolate + ATP + 4 L-glutamate => 10-formyltetrahydrofolate-[Glu](5) + ADP + 3 Water + proton + hydrogenphosphate in the cytosol. Folylpolyglutamate Synthetase (10Fthf) (EC 6.3.2.17), encoded by BAE65_RS12765 and BAE65_RS12765.
- 10-Formyltetrahydrofolate + Water => Formate + proton + 5,6,7,8-Tetrahydrofolate in the cytosol. formyltetrahydrofolate deformylase (EC 3.5.1.10), encoded by BAE65_RS06135 or WP_000555849.1.
- N2-Formyl-N1-(5-phospho-D-ribosyl)glycinamide + 2 proton + 5,6,7,8-Tetrahydrofolate <=> N1-(5-Phospho-D-ribosyl)glycinamide + Water + 5,10-Methenyltetrahydrofolate in the cytosol. rxn03005, encoded by WP_001028614.1 or WP_000173474.1 or BAE65_RS13805.
- 2-Amino-4-hydroxy-6-hydroxymethyl-7,8-dihydropteridine diphosphate + 4-Aminobenzoate => Dihydropteroate + Diphosphate in the cytosol. dihydropteroate synthase (EC 2.5.1.15), encoded by 1240764.3.3553.peg or 1240764.3.4085.peg.
- 7,8-dihydroneopterin 3-triphosphate(4-) + 3 Water => Dihydroneopterin + 2 proton + 3 hydrogenphosphate in the cytosol. alkaline phosphatase (Dihydroneopterin) (EC 3.1.3.1), encoded by BAE65_RS00795 or WP_001351506.1.
- Dihydroneopterin => 2-Amino-4-hydroxy-6-hydroxymethyl-7,8-dihydropteridine + glycolaldehyde in the cytosol. dihydroneopterin aldolase (EC 4.1.2.25), encoded by 1240764.3.3427_7.peg.
- 2-Amino-4-hydroxy-6-hydroxymethyl-7,8-dihydropteridine + ATP => 2-Amino-4-hydroxy-6-hydroxymethyl-7,8-dihydropteridine diphosphate + AMP + proton in the cytosol. 2-amino-4-hydroxy-6-hydroxymethyldihydropteridine diphosphokinase (EC 2.7.6.3), encoded by 1240764.3.5132.peg.
- meso-2,6-Diaminoheptanedioate + Water + Nicotinamide adenine dinucleotide phosphate <=> proton + L-2-Amino-6-oxopimelate + Nicotinamide adenine dinucleotide phosphate - reduced + Ammonium in the cytosol. Meso-diaminopimelate D-dehydrogenase (EC 1.4.1.16), encoded by 1240764.3.3090.peg.
- 7,8-dihydroneopterin 3-triphosphate(4-) + Water => Dihydroneopterin monophosphate + proton + Diphosphate in the cytosol. Dihydroneopterin triphosphate pyrophosphatase (EC 3.6.1.-), no gene assigned.
- Dihydroneopterin monophosphate + Water => Dihydroneopterin + hydrogenphosphate in the cytosol. Dihydroneopterin monophosphate dephosphorylase (EC 3.6.1.-), no gene assigned.
- 5-formyltetrahydrofolate(2-) + ATP => ADP + 5,10-Methenyltetrahydrofolate + hydrogenphosphate in the cytosol. 5-Formethyltetrahydrofolate Cyclo-Ligase (EC 6.3.3.2), encoded by BAE65_RS15890 or WP_000192748.1.
- GTP + Water => Formamidopyrimidine nucleoside triphosphate in the cytosol. GTP 7, 8-8, 9-Dihydrolase (EC 3.5.4.16), encoded by BAE65_RS11975 or (WP_001065695.1 or BAE65_RS20730).
- Formamidopyrimidine nucleoside triphosphate + Water => 2,5-Diaminopyrimidine nucleoside triphosphate + Formate + proton in the cytosol. Formamidopyrimidine Nucleoside Triphosphate 7, 8-8, 9-Dihydrolase (EC 3.5.4.16), encoded by BAE65_RS11975 or (WP_001065695.1 or BAE65_RS20730).
- 2,5-Diaminopyrimidine nucleoside triphosphate => 2,5-Diamino-6-(5-triphosphoryl-3,4-trihydroxy-2-oxopentyl)- amino-4-oxopyrimidine in the cytosol. GTP 7, 8-8, 9-Dihydrolase (EC 3.5.4.16), encoded by BAE65_RS11975 or (WP_001065695.1 or BAE65_RS20730).
- 7,8-dihydroneopterin 3-triphosphate(4-) + Water => 2,5-Diamino-6-(5-triphosphoryl-3,4-trihydroxy-2-oxopentyl)- amino-4-oxopyrimidine in the cytosol. 2-Amino-4-Hydroxy-6- (Erythro-1, 2, 3-Trihydroxypropyl) Dihydropteridine Triphosphate 7, 8-8, 9-Dihydrolase (EC 3.5.4.16), encoded by BAE65_RS11975 or (BAE65_RS20730 or WP_001065695.1).